Amino sugar and nucleotide sugar metabolism in Streptococcus thermophilus CNRZ1066
Subsystem of Streptococcus thermophilus CNRZ1066 (ModelSEED/ProjectNotebooks), a genome-scale metabolic model of Streptococcus thermophilus CNRZ1066. It holds 9 reactions and 12 genes.
The model file names no subsystems; reactions are grouped by the subsystem or pathway that their identifiers have in BiGG, VMH, KEGG or MetaCyc, so a group may be only a fragment of its pathway.

reaction | equation | compartment | EC | gene rule | PMID
N-Acetyl-D-glucosamine-6-phosphate amidohydrolase | H2O + N-Acetyl-D-glucosamine 6-phosphate ⇌ D-Glucosamine phosphate + Acetate | cytosol | 3.5.1.25 | peg_243 | -
D-Glucosamine-6-phosphate ketol-isomerase(deaminating) | D-Glucosamine phosphate + H2O → NH3 + D-fructose-6-phosphate | cytosol | 3.5.99.6 | peg_1474 | -
D-Glucosamine 1-phosphate 1,6-phosphomutase | D-Glucosamine1-phosphate ⇌ D-Glucosamine phosphate | cytosol | 5.4.2.10 | peg_1517 | -
Acetyl-CoA:D-glucosamine-1-phosphate N-acetyltransferase | D-Glucosamine1-phosphate + Acetyl-CoA → N-Acetyl-D-glucosamine1-phosphate + CoA + H+ | cytosol | 2.3.1.157 | peg_1622 | -
UTP:N-acetyl-alpha-D-glucosamine-1-phosphate uridylyltransferase | N-Acetyl-D-glucosamine1-phosphate + UTP ⇌ UDP-N-acetylglucosamine + PPi | cytosol | 2.7.7.23 | peg_1622 | -
UDP-N-acetyl-D-glucosamine 4-epimerase | UDP-N-acetylglucosamine ⇌ UDP-N-acetyl-D-galactosamine | cytosol | 5.1.3.2, 5.1.3.7 | peg_399 or peg_487 or peg_1113 | -
UDP-N-acetyl-D-glucosamine 2-epimerase | UDP-N-acetylglucosamine ⇌ UDP-N-acetyl-D-mannosamine | cytosol | 5.1.3.14 | GAP | -
Phosphoenolpyruvate:UDP-N-acetyl-D-glucosamine | Phosphoenolpyruvate + UDP-N-acetylglucosamine ⇌ Phosphate + UDP-N-acetylglucosamine enolpyruvate + H+ | cytosol | 2.5.1.7 | peg_552 or peg_1259 or peg_1016 | -
UDP-N-acetylmuramate:NADP+ oxidoreductase | UDP-N-acetylglucosamine enolpyruvate + H+ + NADPH → NADP + UDP-MurNAc | cytosol | 1.1.1.158, 1.3.1.98 | peg_1146 | -

Genes: peg_1474, peg_243, peg_1517, peg_1622, peg_399, peg_487, peg_1113, GAP, peg_552, peg_1259, peg_1016, peg_1146